One subsystem of BC05_46 (blhansen/GEM_method_review), a genome-scale metabolic model of an organism or community that the file does not name: 4 reactions and 4 genes.
The model file names no subsystems; reactions are grouped by the subsystem or pathway that their identifiers have in BiGG, VMH, KEGG or MetaCyc, so a group may be only a fragment of its pathway.

1. glutamine synthetase, EC 6.3.1.2
   ATP(4-) + L-glutamate(1-) + ammonium -> ADP(3-) + L-glutamine + H+ + phosphate  (cytoplasm)
   Genes: HGNC:21016 or HGNC:4341

2. 1-pyrroline-5-carboxylate dehydrogenase, mitochondrial, EC 1.2.1.88, 1.5.1.12
   1-pyrroline-5-carboxylate + 2 H2O + NAD(1-) -> L-glutamate(1-) + H+ + NADH(2-)  (mitochondrion)
   Genes: HGNC:406

3. glutathione oxidoreductase, EC 1.8.1.7
   glutathione disulfide(2-) + H+ + NADPH(4-) -> 2 glutathionate(1-) + NADP(3-)  (mitochondrion)
   Genes: HGNC:4623

4. Succinate-semialdehyde:NADP+ oxidoreductase Glutamate metabolism / Tyrosine metabolism / Butanoate metabolism EC:1.2.1.16, EC 1.2.1.79
   H2O + NADP(3-) + 4-oxobutanoate -> 2 H+ + NADPH(4-) + succinate(2-)  (mitochondrion)

Genes: HGNC:21016, HGNC:4341, HGNC:4623, HGNC:406

Subsystem: Glutamate metabolism